AGORA2 Enterococcus faecium E1039: Cholesterol metabolism
Organism: Enterococcus faecium E1039
4 reactions and 3 genes.

1. Dimethylallyltranstransferase, EC 2.5.1.1
   Dimethylallyl diphosphate + Isopentenyl diphosphate => Geranyl diphosphate + Diphosphate  (cytosol)
   Genes: EFME1039_RS06230 and unknown genes

2. Geranyltranstransferase, EC 2.5.1.10
   Geranyl diphosphate + Isopentenyl diphosphate => Farnesyl diphosphate + Diphosphate  (cytosol)
   Genes: unknown genes and EFME1039_RS06230) or EFME1039_RS06230

3. Farnesyltranstransferase (Trans, Trans, Cis-Geranylgeranyl Diphosphate-Generating), EC 2.5.1.-
   Farnesyl diphosphate + Isopentenyl diphosphate => Diphosphate + trans,trans,cis-Geranylgeranyl diphosphate  (cytosol)
   Genes: EFME1039_RS12820

4. Squalene epoxidase (nad[c])
   proton + Nicotinamide adenine dinucleotide - reduced + O2 + squalene => (S)-2,3-epoxysqualene + Water + Nicotinamide adenine dinucleotide  (cytosol)
   Genes: E6A31_RS04150